SRR9206456.asm1 (Gibbons-Lab/2021_microbiome_course_data): Arginine and proline metabolism
Organism: an organism or community that the file does not name
26 reactions and 21 genes.
The model file names no subsystems; reactions are grouped by the subsystem or pathway that their identifiers have in BiGG, VMH, KEGG or MetaCyc, so a group may be only a fragment of its pathway.

1. 4-aminobutyrate transaminase, EC 2.6.1.19
   4-Aminobutanoate + 2-Oxoglutarate -> L-Glutamate + Succinic semialdehyde  (cytosol)
   Genes: k141_76_16

2. Acetylornithine transaminase, EC 2.6.1.11
   N2-Acetyl-L-ornithine + 2-Oxoglutarate <-> N-Acetyl-L-glutamate 5-semialdehyde + L-Glutamate  (cytosol)
   Genes: k141_49_170 or k141_76_16

3. N-acetyl-g-glutamyl-phosphate reductase, EC 1.2.1.38
   N-Acetyl-L-glutamate 5-semialdehyde + NADP+ + Phosphate <-> N-Acetyl-L-glutamyl 5-phosphate + H+ + NADPH  (cytosol)
   Genes: k141_76_44

4. Glutamate 5-kinase, EC 2.7.2.11
   ATP + L-Glutamate -> ADP + L-Glutamate 5-phosphate  (cytosol)
   Genes: k141_39_25 or k141_39_26

5. Glutamate-5-semialdehyde dehydrogenase, EC 1.2.1.41
   L-Glutamate 5-phosphate + H+ + NADPH -> L-Glutamate 5-semialdehyde + NADP+ + Phosphate  (cytosol)
   Genes: k141_39_26

6. L-glutamate 5-semialdehyde dehydratase (spontaneous)
   L-Glutamate 5-semialdehyde -> 1-Pyrroline-5-carboxylate + H2O + H+  (cytosol)
   Genes: none (spontaneous)

7. Pyrroline-5-carboxylate reductase, EC 1.5.1.2
   1-Pyrroline-5-carboxylate + 2 H+ + NADPH -> NADP+ + L-Proline  (cytosol)
   Genes: k141_84_167

8. Ornithine cyclodeaminase, EC 4.3.1.12
   Ornithine <-> Ammonium + L-Proline  (cytosol)
   Genes: k141_76_36

9. Pyrroline-5-carboxylate reductase(nadh), EC 1.5.1.2, 1.5.99.8
   1-Pyrroline-5-carboxylate + 2 H+ + NADH -> NAD+ + L-Proline  (cytosol)
   Genes: k141_84_167

10. Ornithine transaminase, EC 2.6.1.13
   2-Oxoglutarate + Ornithine <-> L-Glutamate 5-semialdehyde + L-Glutamate  (cytosol)
   Genes: k141_49_170 or k141_76_16

11. Glutamate 5 semialdehyde dehydrogenase, EC 1.2.1.41
   L-Glutamate 5-phosphate + H+ + NADH -> L-Glutamate 5-semialdehyde + NAD+ + Phosphate  (cytosol)
   Genes: k141_39_26

12. Acetylglutamate kinase, EC 2.7.2.8
   N-Acetyl-L-glutamate + ATP -> N-Acetyl-L-glutamyl 5-phosphate + ADP  (cytosol)
   Genes: k141_76_14

13. Acetylornithine deacetylase, EC 3.5.1.14, 3.5.1.16
   N2-Acetyl-L-ornithine + H2O -> Acetate + Ornithine  (cytosol)
   Genes: k141_80_48

14. Ornithine carbamoyltransferase, EC 2.1.3.3
   Carbamoyl phosphate + Ornithine <-> L-Citrulline + H+ + Phosphate  (cytosol)
   Genes: k141_76_15 or k141_81_3

15. Argininosuccinate synthase, EC 6.3.4.5
   L-Aspartate + ATP + L-Citrulline -> AMP + N(omega)-(L-Arginino)succinate + H+ + Diphosphate  (cytosol)
   Genes: k141_76_12 or k141_76_45

16. Argininosuccinate lyase, EC 4.3.2.1
   N(omega)-(L-Arginino)succinate <-> L-Arginine + Fumarate  (cytosol)
   Genes: k141_76_12

17. Arginine decarboxylase, EC 4.1.1.19
   L-Arginine + H+ -> Agmatine + CO2  (cytosol)
   Genes: k141_84_70

18. Agmatinase, EC 3.5.3.11
   Agmatine + H2O -> Putrescine + Urea  (cytosol)
   Genes: k141_3_44

19. Putrescine Transaminase, EC 2.6.1.29, 2.6.1.82
   2-Oxoglutarate + Putrescine -> 4-Aminobutanal + L-Glutamate  (cytosol)
   Genes: k141_49_170

20. Arginine racemase
   L-Arginine <-> D-Arginine  (cytosol)
   Genes: k141_89_40

21. Ornithine Decarboxylase, EC 4.1.1.17
   H+ + Ornithine -> CO2 + Putrescine  (cytosol)
   Genes: k141_84_70

22. Aminopeptidase (pro-gly)
   H2O + L-Prolinylglycine -> Glycine + L-Proline  (cytosol)
   Genes: k141_91_44

23. Carbamoyl-phosphate synthase (glutamine-hydrolysing), EC 6.3.5.5
   2 ATP + L-Glutamine + H2O + Bicarbonate -> 2 ADP + Carbamoyl phosphate + L-Glutamate + 2 H+ + Phosphate  (cytosol)
   Genes: k141_81_10 or k141_81_11 or k141_81_3 or (k141_81_10 and k141_81_11)

24. L hydroxyproline reductase  NADP, EC 1.5.1.12, 1.5.1.2
   L 1 Pyrroline 3 hydroxy 5 carboxylate + 2 H+ + NADPH <-> Trans 4 Hydroxy L proline + NADP+  (cytosol)

25. L-1-pyrroline-3-hydroxy-5-carboxylate dehydrogenase, EC 1.2.1.88, 1.5.1.12
   L 1 Pyrroline 3 hydroxy 5 carboxylate + 2 H2O + NAD+ -> L erythro 4 Hydroxyglutamate + H+ + NADH  (cytosol)

26. L erythro 4 Hydroxyglutamate2 oxoglutarate aminotransferase, EC 2.6.1.23
   2-Oxoglutarate + L erythro 4 Hydroxyglutamate -> 4 Hydroxy 2 oxoglutarate + L-Glutamate  (cytosol)
   Genes: k141_3_20 or k141_60_24